AGORA2 Capnocytophaga ochracea F0287: Squalene and cholesterol synthesis
Organism: Capnocytophaga ochracea F0287
5 reactions and 10 genes.

1. Diphosphomevalonate Decarboxylase, Cytosol (DPMVDc)
   (R)-5-Diphosphomevalonate + ATP → ADP + CO2 + Isopentenyl diphosphate + phosphate  (cytosol)
   Genes: HMPREF1977_RS06830 or (WP_002674185.1 or WP_002672866.1)

2. Isopentenyl-Diphosphate D-Isomerase (IPDDI), EC 5.3.3.2
   Isopentenyl diphosphate ⇌ Dimethylallyl diphosphate  (cytosol)
   Genes: WP_002672319.1 or HMPREF1977_RS03445

3. (2E,6E)-farnesyl-diphosphate diphosphate-lyase(alpha-farnesene-forming) (FDPDPL)
   Farnesyl diphosphate ⇌ alpha-Farnesene + Diphosphate  (cytosol)
   Genes: WP_002672564.1 or HMPREF1977_RS03980

4. Hydroxymethylglutaryl CoA reductase (ir) (HMGCOARxi), EC 1.1.1.88
   2 H+ + Hydroxymethylglutaryl-CoA + 2 NADH → CoA + (R)-mevalonate + 2 NAD+  (cytosol)
   Genes: HMPREF1977_RS09110

5. Mevalonate Kinase (ATP) Cytosol (MEVK1c)
   ATP + (R)-mevalonate → (R)-5-phosphonatomevalonate(3-) + ADP + H+  (cytosol)
   Genes: HMPREF1977_RS07635 or HMPREF1977_RS05350